Fatty Acid Degradation in an organism or community that the file does not name
Subsystem of G2R14 (sirno/niche_expansion_data), a genome-scale metabolic model of an organism or community that the file does not name. It holds 3 reactions and 6 genes.
The model file names no subsystems; reactions are grouped by the subsystem or pathway that their identifiers have in BiGG, VMH, KEGG or MetaCyc, so a group may be only a fragment of its pathway.

- Crotonoyl-CoA + H+ + Nicotinamide adenine dinucleotide - reduced → Butanoyl-CoA + Nicotinamide adenine dinucleotide in the cytosol. Acyl-CoA dehydrogenase (butanoyl-CoA) (EC 1.3.99.2), encoded by SEED_fig_6666666_304744_peg_527 or SEED_fig_6666666_304744_peg_811.
- H+ + Trans-Hex-2-enoyl-CoA + Nicotinamide adenine dinucleotide - reduced → Hexanoyl-CoA (n-C6:0CoA) + Nicotinamide adenine dinucleotide in the cytosol. Acyl-CoA dehydrogenase (hexanoyl-CoA) (EC 1.3.1.44), encoded by SEED_fig_6666666_304744_peg_527 or SEED_fig_6666666_304744_peg_811.
- ATP + Coenzyme A + Tetradecanoate (n-C14:0) → AMP + Diphosphate + Tetradecanoyl-CoA (n-C14:0CoA) in the cytosol. Fatty acid  CoA ligase  tetradecanoate, encoded by SEED_fig_6666666_304744_peg_269 or SEED_fig_6666666_304744_peg_3069 or SEED_fig_6666666_304744_peg_3482 or SEED_fig_6666666_304744_peg_794.

Genes: SEED_fig_6666666_304744_peg_527, SEED_fig_6666666_304744_peg_811, SEED_fig_6666666_304744_peg_269, SEED_fig_6666666_304744_peg_3069, SEED_fig_6666666_304744_peg_3482, SEED_fig_6666666_304744_peg_794